Glycolysis / Gluconeogenesis in Staphylococcus epidermidis
Subsystem of 1282.4634 (emmamglass/PATHGENN), a genome-scale metabolic model of Staphylococcus epidermidis. It holds 29 reactions and 51 genes.
The model file names no subsystems; reactions are grouped by the subsystem or pathway that their identifiers have in BiGG, VMH, KEGG or MetaCyc, so a group may be only a fragment of its pathway.
Gene identifiers with a prefix, such as sep:SE1995, appear to be sequence matches in KEGG and can belong to other species.

1. 2-Phospho-D-glycerate 2,3-phosphomutase (rxn35234_c), EC 5.4.2.1, 5.4.2.11, 5.4.2.12
   3-Phosphoglycerate <=> 2-Phospho-D-glycerate  (cytosol)
   Genes: sep:SE1995 or seqi:A6J79_07920 or ser:SERP0052 or ser:SERP0445

2. 14-3-2-protein (rxn37953_c), EC 4.2.1.11
   2-Phospho-D-glycerate <=> H2O + Phosphoenolpyruvate  (cytosol)
   Genes: ser:SERP0446

3. ATP:oxaloacetate carboxy-lyase (transphosphorylating) (rxn35519_c), EC 4.1.1.49
   ATP + Oxaloacetate <=> ADP + CO2 + Phosphoenolpyruvate  (cytosol)
   Genes: sepp:SEB_01482

4. ATP:pyruvate 2-O-phosphotransferase (rxn35242_c), EC 2.7.1.40
   ADP + Phosphoenolpyruvate + H+ <=> ATP + Pyruvate  (cytosol)
   Genes: ser:SERP1261

5. pyruvate synthase (rxn35453_c), EC 1.2.7.-, 1.2.7.1
   CoA + Pyruvate + 2 Oxidizedferredoxin <=> Acetyl-CoA + 2 Reducedferredoxin + CO2 + H+  (cytosol)
   Genes: seps:DP17_2295 or ser:SERP0857

6. DIHYDLIPACETRANS-RXN (rxn38077_c), EC 2.3.1.12
   Acetyl-CoA + Dihydrolipoamide <=> CoA + S-Acetyldihydrolipoamide  (cytosol)
   Genes: ser:SERP2324 or ser:SERP0682

7. 2-(alpha-Hydroxyethyl)thiamine diphosphate:lipoamide (rxn34254_c), EC 1.2.4.1
   Lipoamide + 2-Hydroxyethyl-ThPP <=> TPP + S-Acetyldihydrolipoamide  (cytosol)
   Genes: ser:SERP0680 or ppd:Ppro_1027 or ser:SERP0681 or salt:AO058_01055

8. pyruvate dehydrogenase E1 component alpha subunit (rxn31361_c), EC 1.2.4.1, 2.2.1.6, 4.1.1.1
   Pyruvate + TPP + H+ => CO2 + 2-Hydroxyethyl-ThPP  (cytosol)
   Genes: ser:SERP1667 or ser:SERP0680 or sep:SE1655 or ppd:Ppro_1027 or ser:SERP0681 or salt:AO058_01055 or ser:SERP2155

9. (S)-Lactate:NAD+ oxidoreductase (rxn34240_c), EC 1.1.1.27
   NAD + L-Lactate <=> NADH + Pyruvate + H+  (cytosol)
   Genes: ser:SERP2156

10. Enzyme N6-(Dihydrolipoyl)Lysine:Nad+ Oxidoreductase; Dihydrolipoyl Dehydrogenase (rxn31329_c), EC 1.8.1.4
   NAD + Dihydrolipoamide-E <=> Enzyme N6-(lipoyl)lysine + NADH + H+  (cytosol)
   Genes: ser:SERP0683 or sep:SE1199 or sep:SE0253

11. ALCOHOL-DEHYDROG-RXN (rxn38034_c), EC 1.1.1.1, 1.1.1.71
   Ethanol + NAD <=> NADH + H+ + Acetaldehyde  (cytosol)
   Genes: efq:DR75_2149 or std:SPPN_10495 or sep:SE0375 or ser:SERP2469 or ser:SERP1962 or ser:SERP0389 or reh:H16_B1699

12. Aldehyde Dehydrogenase, Putative (Aldh) (rxn31362_c), EC 1.2.1.3, 1.2.1.5
   Acetaldehyde + H2O + NAD <=> NADH + Acetate + 2 H+  (cytosol)
   Genes: sld:T261_0279 or ser:SERP2084 or ser:SERP1729 or seps:DP17_549

13. Acetyl-Coa Synthetase (rxn30338_c), EC 6.2.1.1
   ATP + CoA + Acetate => PPi + AMP + Acetyl-CoA + H+  (cytosol)
   Genes: sep:SE2161

14. 3-PGK (rxn38257_c), EC 2.7.2.3
   ATP + 3-Phosphoglycerate <=> ADP + 1,3-Bisphospho-D-glycerate  (cytosol)
   Genes: ser:SERP0443

15. 3-phosphoglyceraldehyde dehydrogenase (rxn38113_c), EC 1.2.1.12, 1.2.1.59
   NAD + Phosphate + Glyceraldehyde3-phosphate <=> NADH + H+ + 1,3-Bisphospho-D-glycerate  (cytosol)
   Genes: ser:SERP0442 or sep:SE1361

16. Protein-N(pai)-phosphohistidine:sugar N(pai)-phosphotransferase (rxn15363_c), EC 2.7.1.69
   ALPHA-D-GLUCOSE + Protein N-pros-phosphohistidine <=> Protein histidine + 6-O-phosphonato-alpha-D-glucopyranose  (cytosol)
   Genes: ser:SERP2114 or ser:SERP0998

17. Protein-N(pai)-phosphohistidine:sugar N(pai)-phosphotransferase (rxn06678_c), EC 2.7.1.69
   Salicin + Protein N-pros-phosphohistidine <=> Salicin-6P + Protein histidine  (cytosol)
   Genes: ser:SERP0998

18. Protein-N(pai)-phosphohistidine:sugar N(pai)-phosphotransferase (rxn06860_c), EC 2.7.1.69
   Ursin + Protein N-pros-phosphohistidine <=> Arbutin-6P + Protein histidine  (cytosol)
   Genes: ser:SERP0998

19. RXN-6182 (rxn38399_c), EC 5.3.1.9
   6-O-phosphonato-alpha-D-glucopyranose <=> 6-O-phosphonato-beta-D-fructofuranose  (cytosol)
   Genes: eio:H9L01_02140 or ser:SERP0550

20. D-fructose 1,6-diphosphatase (rxn30665_c), EC 3.1.3.11
   1,6-di-O-phosphonato-beta-D-fructofuranose + H2O <=> 6-O-phosphonato-beta-D-fructofuranose + Phosphate  (cytosol)
   Genes: ser:SERP2076

21. 6-phosphofructokinase (rxn38004_c), EC 2.7.1.11
   ATP + 6-O-phosphonato-beta-D-fructofuranose <=> ADP + H+ + 1,6-di-O-phosphonato-beta-D-fructofuranose  (cytosol)
   Genes: seps:DP17_328

22. 1,6-Diphosphofructose aldolase (rxn38097_c), EC 4.1.2.13
   1,6-di-O-phosphonato-beta-D-fructofuranose <=> Glycerone-phosphate + Glyceraldehyde3-phosphate  (cytosol)
   Genes: ser:SERP1732 or sep:SE2156

23. Triosephosphate Isomerase (rxn33035_c), EC 5.3.1.1
   Glyceraldehyde3-phosphate <=> Glycerone-phosphate  (cytosol)
   Genes: ser:SERP0444

24. ATP:alpha-D-glucose 6-phosphotransferase (rxn38359_c), EC 2.7.1.1, 2.7.1.2
   ATP + ALPHA-D-GLUCOSE <=> ADP + H+ + 6-O-phosphonato-alpha-D-glucopyranose  (cytosol)
   Genes: bmv:BMASAVP1_A0778 or ser:SERP1112

25. Phosphoglucomutase (rxn33867_c), EC 5.4.2.2, 5.4.2.5
   Glucose-1-phosphate <=> D-glucose-6-phosphate  (cytosol)
   Genes: stur:STURON_00823 or seps:DP17_985

26. Glucose-6-Phosphate Isomerase (rxn34220_c), EC 5.1.3.15, 5.3.1.9
   D-glucose-6-phosphate <=> beta-D-Glucose 6-phosphate  (cytosol)
   Genes: eio:H9L01_02140 or ser:SERP0550

27. Glucose-6-Phosphate Isomerase (rxn33486_c), EC 5.3.1.9
   beta-D-Glucose 6-phosphate <=> D-fructose-6-phosphate  (cytosol)
   Genes: eio:H9L01_02140 or ser:SERP0550

28. Glucokinase (rxn33404_c), EC 2.7.1.1, 2.7.1.2
   ATP + beta-D-Glucose <=> ADP + H+ + beta-D-Glucose 6-phosphate  (cytosol)
   Genes: bmv:BMASAVP1_A0778 or ser:SERP1112

29. Aldose 1-epimerase (rxn34185_c), EC 5.1.3.3
   D-Glucose <=> beta-D-Glucose  (cytosol)
   Genes: ser:SERP1926